One subsystem of AGORA2 Salmonella enterica subsp enterica serovar Heidelberg str SL486, a genome-scale metabolic model of Salmonella enterica subsp enterica serovar Heidelberg str SL486, version 2.01: 6 reactions and 4 genes.

1. UDP-apiose:apigenin 7-O-beta-D-glucoside 2-O-beta-D-apiofuranosyltransferase
   Apigenin 7-O-beta-D-glucoside + UDP-apiose <=> Apigenin 7-O-[beta-D-apiosyl-(1->2)-beta-D-glucoside] + H+ + UDP  (cytosol)
   Genes: SEHB_RS01065

2. arabinotriose arabinosidase, periplasmatic
   Arabinotriose + 2 H2O => 3 L-arabinose  (periplasm)

3. ATP:L-arabinose 1-phosphotransferase
   L-arabinose + ATP <=> ADP + beta-L-Arabinose 1-phosphate  (cytosol)
   Genes: SEHB_RS17970 or WP_000143957.1

4. a-galactosidase (melibiose), EC 3.2.1.22
   H2O + Melibiose => D-Galactose + D-glucose  (cytosol)
   Genes: SEHB_RS15925

5. a-galactosidase (stachyose), EC 3.2.1.22
   H2O + Stachyose <=> D-Galactose + Raffinose  (cytosol)
   Genes: SEHB_RS15925

6. Raffinose galactohydrolase, EC 3.2.1.22
   H2O + Raffinose => D-Galactose + Sucrose  (cytosol)
   Genes: SEHB_RS15925

Subsystem: Plant polysaccharide degradation